adenosylcobalamin biosynthesis from adenosylcobinamide-GDP I in an organism or community that the file does not name
Subsystem of B_producta (DriesClose/Validation-PaRMMoSaHN), a genome-scale metabolic model of an organism or community that the file does not name. It holds 6 reactions and 2 genes.

1. Nicotinate-nucleotide:dimethylbenzimidazole phospho-D-ribosyltransferase (rxn02897_c0), EC 2.4.2.21
   Nicotinate ribonucleotide + Dimethylbenzimidazole <=> H+ + Niacin + alpha-Ribazole 5'-phosphate  (cytosol)
   Genes: OCPOBL_05660
   KEGG R04148; MetaNetX MNXR101979

2. alpha-ribazole 5-phosphate phosphatase (rxn03150_c0), EC 3.1.3.73
   H2O + alpha-Ribazole 5'-phosphate => Phosphate + alpha-Ribazole  (cytosol)
   KEGG R04594; MetaNetX MNXR104116

3. Adenosylcobalamin 5'-phosphate synthase (rxn03538_c0), EC 2.7.8.26
   alpha-Ribazole + Adenosylcobinamide-GDP <=> H+ + GMP + Calomide  (cytosol)
   Genes: OCPOBL_05670
   KEGG R05223; MetaNetX MNXR95469

4. Nicotinate-nucleotide 5-hydroxybenzimidazole phosphoribosyltransferase (rxn10582_c0), EC 2.4.2.21
   Nicotinate ribonucleotide + 5-hydroxybenzimidazole => H+ + Niacin + N1-(5-Phospho-alpha-D-ribosyl)-5-hydroxybenzimidazole  (cytosol)
   Genes: OCPOBL_05660

5. adenosylcobinamide-GDP ribazoletransferase (rxn46006_c0), EC 2.7.8.26
   Adenosylcobinamide-GDP + N1-(5-Phospho-alpha-D-ribosyl)-5-hydroxybenzimidazole => H+ + GMP + Coalpha-[alpha-(5-hydroxybenzimidazolyl)]-Cobeta-adenosylcobamide 5'-phosphate  (cytosol)
   Genes: OCPOBL_05670

6. adenosylcobalamin/?-ribazole phosphatase (rxn48494_c0), EC 3.1.3.73
   H2O + Coalpha-[alpha-(5-hydroxybenzimidazolyl)]-Cobeta-adenosylcobamide 5'-phosphate => Phosphate + Coalpha-[alpha-(5-hydroxybenzimidazolyl)]-Cobeta-adenosylcobamide  (cytosol)

Genes: OCPOBL_05660, OCPOBL_05670